One subsystem of Path2Models BMID000000141904, a genome-scale metabolic model of Ketogulonicigenium vulgare (strain Y25): 13 reactions and 19 genes.
The model assigns no subsystems; reactions are grouped by the KEGG pathway of their KEGG reaction, so a group may be only a fragment of its pathway. Arrows are two-way because the pipeline did not curate directions.

reaction | equation | compartment | EC | gene rule | PMID
Protocatechuate:oxygen 3,4-oxidoreductase (decyclizing) | 2 H(+) + 3-carboxy-cis,cis-muconate(3-) <=> 3,4-dihydroxybenzoate + dioxygen | intracellular | 1.13.11.3 | EIO_3172 or EIO_3173 or MetaCyc_GHQW_3171_MONOMER or MetaCyc_GHQW_3172_MONOMER | -
4-hydroxybenzoate,NADPH:oxygen oxidoreductase (3-hydroxylating) | H2O + 3,4-dihydroxybenzoate + NADP(+) <=> H(+) + 4-hydroxybenzoate + dioxygen + NADPH | intracellular | 1.14.13.2, 1.14.13.33 | EIO_3167 or MetaCyc_GHQW_3166_MONOMER | -
4-hydroxybenzoate,NADH:oxygen oxidoreductase (3-hydroxylating) | H2O + 3,4-dihydroxybenzoate + NAD(+) <=> H(+) + NADH(2-) + 4-hydroxybenzoate + dioxygen | intracellular | 1.14.13.33 | EIO_3167 | -
benzene,NADH:oxygene 1,2-oxidoreductase | H(+) + NADH(2-) + benzene + dioxygen <=> cis-1,2-dihydrobenzene-1,2-diol + NAD(+) | intracellular | 1.14.12.3 | EIO_0493 | -
acetaldehyde:NAD+ oxidoreductase (CoA-acetylating) | H(+) + NADH(2-) + acetyl-CoA(4-) <=> CoA + acetaldehyde + NAD(+) | intracellular | 1.2.1.10 | MetaCyc_GHQW_72_MONOMER or MetaCyc_GHQW_1917_MONOMER or MetaCyc_GHQW_1945_MONOMER or MetaCyc_GHQW_2321_MONOMER or MetaCyc_GHQW_2382_MONOMER | -
2-Hydroxymuconate semialdehyde:NAD+ 6-oxidoreductase | 2-Hydroxymuconate semialdehyde + H2O + NAD(+) <=> H(+) + NADH(2-) + (3E)-2-oxohex-3-enedioate | intracellular | 1.2.1.-, 1.2.1.32, 1.2.1.85 | MetaCyc_GHQW_2382_MONOMER | -
4-Oxalocrotonate carboxy-lyase | H(+) + (3E)-2-oxohex-3-enedioate <=> CO(2) + 2-Hydroxy-2,4-pentadienoate | intracellular | 4.1.1.77 | - | -
4-Carboxymuconolactone carboxy-lyase | H(+) + 2-(carboxylatomethyl)-5-oxo-2,5-dihydro-2-furoate(2-) <=> CO(2) + 5-oxo-4,5-dihydro-2-furylacetate | intracellular | 4.1.1.44 | EIO_3174 or MetaCyc_GHQW_3173_MONOMER | -
4-carboxymethylbut-3-en-4-olide enol-lactonohydrolase | H2O + 5-oxo-4,5-dihydro-2-furylacetate <=> H(+) + 3-oxoadipate | intracellular | 3.1.1.24 | - | -
Succinyl-CoA:3-oxoadipate CoA-transferase | 3-oxoadipate + succinyl-CoA(5-) <=> 3-oxoadipyl-CoA(5-) + succinate(2-) | intracellular | 2.8.3.6 | EIO_3177 or EIO_3178 | -
4-carboxy-4-hydroxy-2-oxoadipate oxaloacetate-lyase (pyruvate-forming) | pyruvate + oxaloacetate <=> 2-hydroxy-4-oxobutane-1,2,4-tricarboxylate | intracellular | 4.1.3.17, 4.1.3.- | EIO_1889 | -
4-hydroxy-4-methyl-2-oxoglutarate pyruvate-lyase (pyruvate-forming) | 2 pyruvate <=> 4-hydroxy-4-methyl-2-oxoglutarate(2-) | intracellular | 4.1.3.17 | EIO_1889 | -
2-Carboxy-2,5-dihydro-5-oxofuran-2-acetate lyase (decyclizing) | H(+) + 3-carboxy-cis,cis-muconate(3-) <=> 2-(carboxylatomethyl)-5-oxo-2,5-dihydro-2-furoate(2-) | intracellular | 5.5.1.2 | EIO_3170 or MetaCyc_GHQW_3169_MONOMER | -

Genes: EIO_3167, MetaCyc_GHQW_3166_MONOMER, EIO_3172, EIO_3173, MetaCyc_GHQW_3171_MONOMER, MetaCyc_GHQW_3172_MONOMER, EIO_1889, EIO_3170, MetaCyc_GHQW_3169_MONOMER, EIO_3174, MetaCyc_GHQW_3173_MONOMER, EIO_3177, EIO_3178, EIO_0493, MetaCyc_GHQW_72_MONOMER, MetaCyc_GHQW_1917_MONOMER, MetaCyc_GHQW_1945_MONOMER, MetaCyc_GHQW_2321_MONOMER, MetaCyc_GHQW_2382_MONOMER

Subsystem: Benzoate degradation